One subsystem of Model Exported from COBRA Toolbox (emilpaulitz/PCM), a genome-scale metabolic model of an organism or community that the file does not name: 37 reactions and 15 genes.

1. L-threonine ammonia-lyase (2-oxobutanoate-forming), EC 4.3.1.19
   L-Threonine + 0.00838433 prot_G00812 -> 2-Oxobutanoate + Ammonia  (chloroplast)
   Genes: ATTsu_0_3G18930

2. (2R,3S)-3-methylmalate:NAD+ oxidoreductase, EC 1.1.1.85
   Nicotinamide adenine dinucleotide - reduced + 2 H+, proton + 2-Oxobutanoate + CO2, carbon dioxide + 1.34583 prot_Q9SA14 -> D-erythro-3-Methylmalate + Nicotinamide adenine dinucleotide  (chloroplast)
   Genes: At1g31180

3. (2R,3S)-3-methylmalate:NAD+ oxidoreductase (reversible), EC 1.1.1.85
   D-erythro-3-Methylmalate + Nicotinamide adenine dinucleotide + 1.34583 prot_Q9SA14 -> Nicotinamide adenine dinucleotide - reduced + 2 H+, proton + 2-Oxobutanoate + CO2, carbon dioxide  (chloroplast)
   Genes: At1g31180

4. AL synthase, EC 2.2.1.6, 1.2.4.1
   Pyruvate + ThPP, Thiamine pyrophosphate + H+, proton + 0.0345382 prot_G00942 -> 2-(alpha-Hydroxyethyl)thiamine diphosphate + CO2, carbon dioxide  (chloroplast)
   Genes: ATTsu_0_3G44400

5. (2R,3S)-3-methylmalate:NAD+ oxidoreductase, EC 1.1.1.85
   Nicotinamide adenine dinucleotide - reduced + 2 H+, proton + 2-Oxobutanoate + CO2, carbon dioxide + 1.33122 prot_P93832 -> D-erythro-3-Methylmalate + Nicotinamide adenine dinucleotide  (chloroplast)
   Genes: At1g80560

6. (2R,3S)-3-methylmalate:NAD+ oxidoreductase (reversible), EC 1.1.1.85
   D-erythro-3-Methylmalate + Nicotinamide adenine dinucleotide + 1.33122 prot_P93832 -> Nicotinamide adenine dinucleotide - reduced + 2 H+, proton + 2-Oxobutanoate + CO2, carbon dioxide  (chloroplast)
   Genes: At1g80560

7. (2R,3S)-3-methylmalate:NAD+ oxidoreductase, EC 1.1.1.85
   Nicotinamide adenine dinucleotide - reduced + 2 H+, proton + 2-Oxobutanoate + CO2, carbon dioxide + 1.35549 prot_Q9FMT1 -> D-erythro-3-Methylmalate + Nicotinamide adenine dinucleotide  (chloroplast)
   Genes: At5g14200

8. (2R,3S)-3-methylmalate:NAD+ oxidoreductase (reversible), EC 1.1.1.85
   D-erythro-3-Methylmalate + Nicotinamide adenine dinucleotide + 1.35549 prot_Q9FMT1 -> Nicotinamide adenine dinucleotide - reduced + 2 H+, proton + 2-Oxobutanoate + CO2, carbon dioxide  (chloroplast)
   Genes: At5g14200

9. L-Isoleucine:2-oxoglutarate aminotransferase, EC 2.6.1.42
   alpha-Ketoglutarate, 2-Oxoglutarate + H+, proton + L-Isoleucine + 0.0598643 prot_G00863 -> Glutamate + (S)-3-Methyl-2-oxopentanoic acid  (chloroplast)
   Genes: ATTsu_0_3G45470

10. L-Leucine:2-oxoglutarate aminotransferase (reversible), EC 2.6.1.42
   Glutamate + 4-Methyl-2-oxopentanoate + 0.148806 prot_G00863 -> alpha-Ketoglutarate, 2-Oxoglutarate + L-Leucine  (chloroplast)
   Genes: ATTsu_0_3G45470

11. L-Leucine:2-oxoglutarate aminotransferase, EC 2.6.1.42
   alpha-Ketoglutarate, 2-Oxoglutarate + L-Leucine + 0.0860859 prot_G00863 -> Glutamate + 4-Methyl-2-oxopentanoate  (chloroplast)
   Genes: ATTsu_0_3G45470

12. L-Valine:2-oxoglutarate aminotransferase (reversible), EC 2.6.1.42
   Glutamate + 3-Methyl-2-oxobutanoate + 0.0598643 prot_G00863 -> alpha-Ketoglutarate, 2-Oxoglutarate + L-Valine  (chloroplast)
   Genes: ATTsu_0_3G45470

13. L-Valine:2-oxoglutarate aminotransferase, EC 2.6.1.42
   alpha-Ketoglutarate, 2-Oxoglutarate + L-Valine + 0.0846861 prot_G00863 -> Glutamate + 3-Methyl-2-oxobutanoate  (chloroplast)
   Genes: ATTsu_0_3G45470

14. L-Isoleucine:2-oxoglutarate aminotransferase (reversible), EC 2.6.1.42
   Glutamate + (S)-3-Methyl-2-oxopentanoic acid + 0.0598643 prot_G00863 -> alpha-Ketoglutarate, 2-Oxoglutarate + H+, proton + L-Isoleucine  (chloroplast)
   Genes: ATTsu_0_3G45470

15. 2-Isopropylmalate hydro-lyase, EC 4.2.1.33
   2 H+, proton + alpha-Isopropylmalate + 7.76034e-05 prot_G00541 + 0.000159793 prot_G01202 -> H2O, water + 2-Isopropylmaleate  (chloroplast)
   Genes: ATTsu_0_2G42260 and ATTsu_0_4G20580

16. acetyl-CoA:3-methyl-2-oxobutanoate C-acetyltransferase (thioester-hydrolysing, carboxymethyl-forming);, EC 2.3.3.13
   H2O, water + [FA0705] CoA 2:0 [Acetyl coenzyme A] + 3-Methyl-2-oxobutanoate + 0.0353488 prot_G00113 -> H+, proton + alpha-Isopropylmalate + Coenzyme A  (chloroplast)
   Genes: ATTsu_0_1G27120

17. 3-Isopropylmalate hydro-lyase, EC 4.2.1.33
   2 H+, proton + (2R,3S)-3-Isopropylmalate + 7.76034e-05 prot_G00541 + 0.000159793 prot_G01202 -> H2O, water + 2-Isopropylmaleate  (chloroplast)
   Genes: ATTsu_0_2G42260 and ATTsu_0_4G20580

18. acetyl-CoA:3-methyl-2-oxobutanoate C-acetyltransferase (thioester-hydrolysing, carboxymethyl-forming);, EC 2.3.3.13
   H2O, water + [FA0705] CoA 2:0 [Acetyl coenzyme A] + 3-Methyl-2-oxobutanoate + 0.034979 prot_G00241 -> H+, proton + alpha-Isopropylmalate + Coenzyme A  (chloroplast)
   Genes: ATTsu_0_1G66520

19. (2R,3S)-3-isopropylmalate:NAD+ oxidoreductase, EC 1.1.1.85
   H+, proton + (2R,3S)-3-Isopropylmalate + Nicotinamide adenine dinucleotide + 1.10641 prot_G00215 -> Nicotinamide adenine dinucleotide - reduced + (2S)-2-Isopropyl-3-oxosuccinate  (chloroplast)
   Genes: ATTsu_0_1G72710

20. 2-Oxo-4-methyl-3-carboxypentanoate decarboxylation, EC 1.1.1.85
   (2S)-2-Isopropyl-3-oxosuccinate + 1.10641 prot_G00215 -> H+, proton + 4-Methyl-2-oxopentanoate + CO2, carbon dioxide  (chloroplast)
   Genes: ATTsu_0_1G72710

21. (R)-2,3-Dihydroxy-3-methylbutanoate:NADP+ oxidoreductase (isomerizing) (reversible), EC 1.1.1.86
   Nicotinamide adenine dinucleotide phosphate - reduced + H+, proton + 3-Hydroxy-3-methyl-2-oxobutanoic acid + 3.27932 prot_G00941 -> Nicotinamide adenine dinucleotide phosphate + (R)-2,3-dihydroxy-3-methylbutanoate  (chloroplast)
   Genes: ATTsu_0_3G53980

22. (R)-2,3-Dihydroxy-3-methylbutanoate:NADP+ oxidoreductase (isomerizing), EC 1.1.1.86
   Nicotinamide adenine dinucleotide phosphate + (R)-2,3-dihydroxy-3-methylbutanoate + 3.27932 prot_G00941 -> Nicotinamide adenine dinucleotide phosphate - reduced + H+, proton + 3-Hydroxy-3-methyl-2-oxobutanoic acid  (chloroplast)
   Genes: ATTsu_0_3G53980

23. (R)-2,3-Dihydroxy-3-methylpentanoate:NADP+ oxidoreductase (isomerizing) (reversible), EC 1.1.1.86
   Nicotinamide adenine dinucleotide phosphate - reduced + H+, proton + (R)-3-Hydroxy-3-methyl-2-oxopentanoate + 3.27932 prot_G00941 -> Nicotinamide adenine dinucleotide phosphate + (R)-2,3-Dihydroxy-3-methylpentanoate  (chloroplast)
   Genes: ATTsu_0_3G53980

24. (R)-2,3-Dihydroxy-3-methylpentanoate:NADP+ oxidoreductase (isomerizing), EC 1.1.1.86
   Nicotinamide adenine dinucleotide phosphate + (R)-2,3-Dihydroxy-3-methylpentanoate + 3.27932 prot_G00941 -> Nicotinamide adenine dinucleotide phosphate - reduced + H+, proton + (R)-3-Hydroxy-3-methyl-2-oxopentanoate  (chloroplast)
   Genes: ATTsu_0_3G53980

25. rxn05109, EC 2.3.3.21
   H2O, water + Pyruvate + [FA0705] CoA 2:0 [Acetyl coenzyme A] + H+, proton + 0.447799 prot_standard -> (R)-2-Methylmalate + Coenzyme A  (chloroplast)
   Note: Evidence and GPR from Uniprot or BRENDA

26. (R)-2-methylmalate hydro-lyase (2-methylmaleate-forming), EC 4.2.1.35
   (R)-2-Methylmalate + 0.447799 prot_standard -> H2O, water + 2-Methylmaleate  (chloroplast)
   Note: Evidence and GPR from Uniprot or BRENDA

27. acetyl-CoA:3-methyl-2-oxobutanoate C-acetyltransferase (thioester-hydrolysing, carboxymethyl-forming);, EC 2.3.3.13
   H2O, water + [FA0705] CoA 2:0 [Acetyl coenzyme A] + 3-Methyl-2-oxobutanoate + 0.0284185 prot_G01567 -> H+, proton + alpha-Isopropylmalate + Coenzyme A  (chloroplast)
   Genes: ATTsu_0_5G29860

28. pyruvate:2-oxobutanoate acetaldehydetransferase (decarboxylating), EC 2.2.1.6
   Pyruvate + 2 H+, proton + 2-Oxobutanoate + 1.04258 prot_G00942 -> (S)-2-Aceto-2-hydroxybutanoate + CO2, carbon dioxide  (chloroplast)
   Genes: ATTsu_0_3G44400

29. (S)-2-Aceto-2-hydroxybutanoate:NADP+ oxidoreductase (isomerizing), EC 1.1.1.86
   (S)-2-Aceto-2-hydroxybutanoate + 3.27932 prot_G00941 -> (R)-3-Hydroxy-3-methyl-2-oxopentanoate  (chloroplast)
   Genes: ATTsu_0_3G53980

30. (S)-2-Aceto-2-hydroxybutanoate:NADP+ oxidoreductase (isomerizing) (reversible), EC 1.1.1.86
   (R)-3-Hydroxy-3-methyl-2-oxopentanoate + 3.27932 prot_G00941 -> (S)-2-Aceto-2-hydroxybutanoate  (chloroplast)
   Genes: ATTsu_0_3G53980

31. acetyl-CoA:3-methyl-2-oxobutanoate C-acetyltransferase (thioester-hydrolysing, carboxymethyl-forming);, EC 2.3.3.13
   H2O, water + [FA0705] CoA 2:0 [Acetyl coenzyme A] + 3-Methyl-2-oxobutanoate + 0.0284228 prot_G01534 -> H+, proton + alpha-Isopropylmalate + Coenzyme A  (chloroplast)
   Genes: ATTsu_0_5G29870

32. 2-methylmaleate hydratase;, EC 4.2.1.35
   H2O, water + 2-Methylmaleate + 0.447799 prot_standard -> D-erythro-3-Methylmalate  (chloroplast)
   Note: Evidence and GPR from Uniprot or BRENDA

33. 2-Isopropylmalate hydro-lyase (reversible), EC 4.2.1.33
   H2O, water + 2-Isopropylmaleate + 7.76034e-05 prot_G00541 + 0.000159793 prot_G01202 -> 2 H+, proton + alpha-Isopropylmalate  (chloroplast)
   Genes: ATTsu_0_2G42260 and ATTsu_0_4G20580

34. 3-Isopropylmalate hydro-lyase (reversible), EC 4.2.1.33
   H2O, water + 2-Isopropylmaleate + 7.76034e-05 prot_G00541 + 0.000159793 prot_G01202 -> 2 H+, proton + (2R,3S)-3-Isopropylmalate  (chloroplast)
   Genes: ATTsu_0_2G42260 and ATTsu_0_4G20580

35. (R)-2,3-Dihydroxy-3-methylbutanoate hydro-lyase (reversible), EC 4.2.1.9
   H2O, water + 3-Methyl-2-oxobutanoate + 0.599089 prot_G00856 -> (R)-2,3-dihydroxy-3-methylbutanoate  (chloroplast)
   Genes: ATTsu_0_3G33170

36. (R)-2,3-Dihydroxy-3-methylbutanoate hydro-lyase, EC 4.2.1.9
   (R)-2,3-dihydroxy-3-methylbutanoate + 0.599089 prot_G00856 -> H2O, water + 3-Methyl-2-oxobutanoate  (chloroplast)
   Genes: ATTsu_0_3G33170

37. (R)-2,3-Dihydroxy-3-methylpentanoate hydro-lyase, EC 4.2.1.9
   (R)-2,3-Dihydroxy-3-methylpentanoate + 0.599089 prot_G00856 -> H2O, water + (S)-3-Methyl-2-oxopentanoic acid  (chloroplast)
   Genes: ATTsu_0_3G33170

Genes: ATTsu_0_3G44400, At1g31180, At1g80560, At5g14200, ATTsu_0_3G18930, ATTsu_0_3G45470, ATTsu_0_1G27120, ATTsu_0_1G66520, ATTsu_0_5G29860, ATTsu_0_5G29870, ATTsu_0_1G72710, ATTsu_0_2G42260, ATTsu_0_4G20580, ATTsu_0_3G53980, ATTsu_0_3G33170

Subsystem: Valine, leucine and isoleucine biosynthesis